# Fatty acid degradation - Paenarthrobacter sp. NyZ202
KEGG pathway pany00071
Organism: Paenarthrobacter sp. NyZ202 (Prokaryotes > Bacteria > Actinomycetota > Paenarthrobacter)
Derived from the reference map by orthology, which does not show that the pathway is active here.
Only part of this genome's gene assignments is listed here.
Class: Metabolism > Lipid metabolism

Reactions:
* 3-Oxohexanoyl-CoA <=> Butanoyl-CoA + Acetyl-CoA. Acetyl-CoA + Butanoyl-CoA <=> CoA + 3-Oxohexanoyl-CoA (R01177, EC 2.3.1.9). Catalysed by acetyl-CoA C-acetyltransferase: ACPFL9_10930.
* Acetoacetyl-CoA <=> Acetyl-CoA. 2 Acetyl-CoA <=> CoA + Acetoacetyl-CoA (R00238, EC 2.3.1.9). Catalysed by acetyl-CoA C-acetyltransferase: ACPFL9_10930.
* Hexadecanoic acid <=> Palmitoyl-CoA. ATP + Hexadecanoic acid + CoA <=> AMP + Palmitoyl-CoA + Diphosphate (R01280, EC 6.2.1.3). Catalysed by long-chain-fatty-acid---CoA ligase: ACPFL9_08335.
* Primary alcohol <=> Aldehyde. Primary alcohol + NAD+ <=> Aldehyde + NADH + H+ (R00623, EC 1.1.1.1). Catalysed by alcohol dehydrogenase, propanol-preferring: adhP (ACPFL9_15600).

Modules complete in this genome:
* beta-Oxidation, acyl-CoA synthesis (M00086)
